Glyoxylate and dicarboxylate metabolism - Thermotoga sp. Cell2
KEGG pathway thz00630
Organism: Thermotoga sp. Cell2 (Prokaryotes > Bacteria > Thermotogota > Thermotoga)
Projected from a reference pathway through KEGG orthologs, so not all of it need apply to this organism.
Only part of this genome's gene assignments is listed here.
Class: Metabolism > Carbohydrate metabolism

## Reactions
  Glycine => L-Serine. 5,10-Methylenetetrahydrofolate + Glycine + H2O <=> Tetrahydrofolate + L-Serine (R00945, EC 2.1.2.1). Catalysed by glycine hydroxymethyltransferase: glyA (CELL2_01090).
  Hydroxypyruvate => D-Glycerate. D-Glycerate + NAD+ <=> Hydroxypyruvate + NADH + H+ (R01388, EC 1.1.1.81). Catalysed by hydroxypyruvate reductase: CELL2_07200.
  Hydroxypyruvate => D-Glycerate. D-Glycerate + NADP+ <=> Hydroxypyruvate + NADPH + H+ (R01392, EC 1.1.1.81). Catalysed by hydroxypyruvate reductase: CELL2_07200.
  Glycine => Ammonia. Glycine + Tetrahydrofolate + NAD+ <=> 5,10-Methylenetetrahydrofolate + Ammonia + CO2 + NADH + H+ (R01221, EC 1.4.1.27). Catalysed by glycine cleavage system P protein (glycine dehydrogenase) subunit 1: CELL2_03695; glycine cleavage system P protein (glycine dehydrogenase) subunit 2: CELL2_03690; dihydrolipoyl dehydrogenase: CELL2_02810; glycine cleavage system T protein (aminomethyltransferase): gcvT (CELL2_03705).
  Acetyl-CoA + Oxaloacetate <=> Citrate. Citrate + CoA <=> Acetyl-CoA + H2O + Oxaloacetate (R00351, EC 2.3.3.1). Catalysed by citrate synthase: CELL2_03305.
  L-Glutamate => L-Glutamine. ATP + L-Glutamate + Ammonia <=> ADP + Orthophosphate + L-Glutamine (R00253, EC 6.3.1.2). Catalysed by glutamine synthetase: CELL2_09150.
  D-Glycerate => 2-Phospho-D-glycerate. D-Glycerate + ATP <=> 2-Phospho-D-glycerate + ADP (R08572, EC 2.7.1.165). Catalysed by glycerate 2-kinase: CELL2_06350.
  4-Hydroxy-2-oxoglutarate <=> Pyruvate + Glyoxylate (R00470, EC 4.1.3.42). Catalysed by 2-dehydro-3-deoxyphosphogluconate aldolase / (4S)-4-hydroxy-2-oxoglutarate aldolase: CELL2_04450.

## Modules complete in this genome
  Glycine cleavage system (M00621)
